# Bacterial secretion system - Burkholderia pseudomallei MSHR305
KEGG pathway bpse03070
Organism: Burkholderia pseudomallei MSHR305 (Prokaryotes > Bacteria > Betaproteobacteria > Burkholderia)
Derived from the reference map by orthology, which does not show that the pathway is active here.
Class: Environmental Information Processing > Membrane transport

Gram-negative bacteria secrete a wide range of proteins whose functions include biogenesis of organelles, such as pilli and flagella, nutrient acquisition, virulence, and efflux of drugs and other toxins. Six distinct secretion systems have been shown to mediate protein export through the inner and outer membranes of Gram-negative bacteria. These pathways are highly conserved throughout the Gram-negative bacterial species. In Gram-positive bacteria, secreted proteins are commonly translocated across the single membrane by the Sec pathway or the two-arginine (Tat) pathway.

## Genes
  BDL_2316: outer membrane efflux family protein [K12340]
  BDL_4583: outer membrane efflux family protein [K12340]
  eprI (BDL_4857): type III secretion apparatus needle protein [K03221]
  BDL_4697: type III secretion outer membrane pore, YscC/HrcC family [K03219]
  BDL_4946: type III secretion outer membrane pore, YscC/HrcC family [K03219]
  BDL_4957: bacterial type II/III secretion system short domain protein [K03219]
  BDL_4704: type III secretion apparatus lipoprotein, YscJ/HrcJ family [K03222]
  BDL_4978: type III secretion apparatus lipoprotein, YscJ/HrcJ family [K03222]
  epaP (BDL_4711): type III secretion apparatus protein, YscR/HrcR family [K03226]
  epaP (BDL_4971): type III secretion apparatus protein, YscR/HrcR family [K03226]
  BDL_4712: type III secretion, HrpO family protein [K03227]
  BDL_4970: type III secretion, HrpO family protein [K03227]
  epaR (BDL_4699): type III secretion apparatus protein SpaR/YscT/HrcT [K03228]
  epaR (BDL_4983): type III secretion apparatus protein SpaR/YscT/HrcT [K03228]
  BDL_4707: type III secretion, YscU/HrpY family protein [K03229]
  BDL_4975: type III secretion, YscU/HrpY family protein [K03229]
  BDL_4708: type III secretion, HrcV family protein [K03230]
  invA (BDL_4852): invasion protein invA [K03230]
  BDL_4974: type III secretion, HrcV family protein [K03230]
  BDL_4701: type III secretion apparatus H+-transporting two-sector ATPase [K03224; EC 7.4.2.8]
  BDL_4981: type III secretion apparatus H+-transporting two-sector ATPase [K03224; EC 7.4.2.8]
  epaO (BDL_4710): type III secretion apparatus protein, YscQ/HrcQ family [K03225]
  epaO (BDL_4847): type III secretion apparatus protein, YscQ/HrcQ family [K03225]
  epaO (BDL_4972): type III secretion apparatus protein, YscQ/HrcQ family [K03225]
  BDL_4702: type III secretion apparatus protein, HrpE/YscL family [K03223]
  BDL_4980: type III secretion apparatus protein, HrpE/YscL family [K03223]
  gspD (BDL_1938): type II secretion system protein D [K02453]
  BDL_1935: type IV pilus biogenesis family protein [K02452]
  gspF (BDL_1936): type II secretion system protein F [K02455]
  gspG (BDL_1934): type II secretion system protein G [K02456]
  gspH (BDL_1933): type II secretion system protein H [K02457]
  gspI (BDL_1932): type II secretion system protein I [K02458]
  BDL_1931: hypothetical protein [K02459]
  BDL_1930: type II secretion system (T2SS), K family protein [K02460]
  gspL (BDL_1929): type II secretion system protein L [K02461]
  BDL_1928: type II secretion system (T2SS), M family protein [K02462]
  gspE (BDL_1937): type II secretion system protein E [K02454; EC 7.4.2.8]
  secD (BDL_2572): export membrane protein SecD [K03072]
  secF (BDL_2571): export membrane protein SecF [K03074]
  secE (BDL_2169): preprotein translocase, SecE subunit [K03073]
  secG (BDL_818): preprotein translocase, SecG subunit [K03075]
  secY (BDL_2203): preprotein translocase, SecY subunit [K03076]
  yajC (BDL_2573): preprotein translocase, YajC subunit [K03210]
  yidC (BDL_1864): membrane protein insertase [K03217]
  secA (BDL_2405): preprotein translocase, SecA subunit [K03070; EC 7.4.2.8]
  ftsY (BDL_1464): signal recognition particle-docking protein FtsY [K03110]
  secB (BDL_1535): protein-export chaperone SecB [K03071]
  ffh (BDL_2443): signal recognition particle protein [K03106; EC 3.6.5.4]
  tatA (BDL_2270): twin arginine-targeting translocase, TatA/E family protein [K03116]
  tatB (BDL_2271): twin arginine-targeting protein translocase TatB [K03117]
  tatC (BDL_2272): twin arginine-targeting protein translocase TatC [K03118]
  BDL_2283: type IV secretion system s family protein [K03200]
  BDL_2285: trbL/VirB6 plasmid conjugal transfer family protein [K03201]
  BDL_3750: Rhs element Vgr family protein [K11904]
  BDL_3751: Rhs element Vgr family protein [K11904]
  BDL_4249: Rhs element Vgr family protein [K11904]
  BDL_4498: Rhs element Vgr family protein [K11904]
  BDL_4815: Rhs element Vgr family protein [K11904]
  BDL_4902: phage late control [K11904]
  BDL_5507: Rhs element Vgr family protein [K11904]
  BDL_5555: Rhs element Vgr family protein [K11904]
  BDL_583: Rhs element Vgr family protein [K11904]
  BDL_5912: Rhs element Vgr family protein [K11904]
  BDL_5941: Rhs element Vgr family protein [K11904]
  BDL_6072: Rhs element Vgr family protein [K11904]
  BDL_2305: type VI secretion system effector, Hcp1 family protein [K11903]
  BDL_3745: hypothetical protein [K11903]
  BDL_4810: type VI secretion system effector, Hcp1 family protein [K11903]
  hcp1 (BDL_5935): protein hcp1 [K11903]
  hcp1 (BDL_6062): protein hcp1 [K11903]
  BDL_2301: type VI secretion lipofamily protein [K11906]
  BDL_3756: type VI secretion lipofamily protein [K11906]
  BDL_5569: type VI secretion lipofamily protein [K11906]
  BDL_5936: type VI secretion lipofamily protein [K11906]
  BDL_6061: type VI secretion lipofamily protein [K11906]
  BDL_2313: intracellular multiplication and macrophage-killing family protein [K11891]
  BDL_3759: intracellular multiplication and macrophage-killing family protein [K11891]
  BDL_4823: hypothetical protein [K11891]
  BDL_5566: intracellular multiplication and macrophage-killing family protein [K11891]
  BDL_5939: intracellular multiplication and macrophage-killing family protein [K11891]
  BDL_6058: intracellular multiplication and macrophage-killing family protein [K11891]
  BDL_2299: type IV/VI secretion system, DotU family domain protein [K11892]
  BDL_3758: type IV/VI secretion system, DotU family domain protein [K11892]
  BDL_4822: type IV/VI secretion system, DotU family domain protein [K11892]
  BDL_5567: type VI secretion system OmpA/MotB family protein [K11892]
  BDL_5931: hypothetical protein [K11892]
  BDL_5938: type VI secretion system OmpA/MotB family protein [K11892]
  BDL_6059: type VI secretion system OmpA/MotB family protein [K11892]
  clpV (BDL_2309): type VI secretion ATPase, ClpV1 family [K11907]
  clpV (BDL_3749): type VI secretion ATPase, ClpV1 family [K11907]
  clpV (BDL_4814): type VI secretion ATPase, ClpV1 family [K11907]
  clpV (BDL_5556): type VI secretion ATPase, ClpV1 family [K11907]
  clpV (BDL_5952): type VI secretion ATPase, ClpV1 family [K11907]
  clpV (BDL_6065): type VI secretion ATPase, ClpV1 family [K11907]
